One subsystem of Brucella melitensis 16M (ModelSEED/ProjectNotebooks), a genome-scale metabolic model of Brucella melitensis: 5 reactions and 5 genes.
The model file names no subsystems; reactions are grouped by the subsystem or pathway that their identifiers have in BiGG, VMH, KEGG or MetaCyc, so a group may be only a fragment of its pathway.

- Inositol 1-phosphate + H2O → Phosphate + H+ + L-Inositol in the cytosol. myo-Inositol 1-phosphate phosphahydrolase (EC 3.1.3.25), encoded by peg_2628 or peg_325.
- H2O + Inositol 4-phosphate → Phosphate + H+ + L-Inositol in the cytosol. myo-Inositol 4-phosphate phosphahydrolase (EC 3.1.3.25), encoded by peg_2628 or peg_325.
- 2-Inosose → DKDI + H2O in the cytosol. 2,4,6/3,5-Pentahydroxycyclohexanone hydro-lyase (EC 4.2.1.44), encoded by peg_2630.
- DKDI + H2O → 5-Deoxy glucuronic acid + H+ in the cytosol. rxn12147 (EC 3.7.1.-, 3.7.1.22), encoded by peg_2631.
- 5-Deoxy glucuronic acid ⇌ DKH in the cytosol. rxn12146 (EC 5.3.1.-), encoded by peg_2629.

Subsystem: Inositol phosphate metabolism